# Metabolic pathways - Fibrobacter succinogenes (part 5 of 5)
KEGG pathway fsc01100
Organism: Fibrobacter succinogenes (Prokaryotes > Bacteria > Fibrobacterota > Fibrobacter)
Projected from a reference pathway through KEGG orthologs, so not all of it need apply to this organism.
Only part of this genome's gene assignments is listed here.

Further reactions:
* Cellobiose <=> D-Glucose. Cellobiose + H2O <=> 2 D-Glucose (R00306, EC 3.2.1.21). Catalysed by beta-glucosidase: FSU_2592.
* Cellobiose <=> D-Glucose 1-phosphate. Cellobiose + Orthophosphate <=> D-Glucose 1-phosphate + D-Glucose (R00952, EC 2.4.1.20). Catalysed by cellobiose phosphorylase: FSU_0162.
* Cellulose <=> Cellodextrin. Cellulose + H2O <=> Cellulose + Cellodextrin (R11307, EC 3.2.1.4). Catalysed by endoglucanase: FSU_0347, FSU_0451, FSU_0810, FSU_1228, FSU_1346, FSU_1685, FSU_2005, FSU_2013, FSU_2070, FSU_2361, FSU_2362, FSU_2534, FSU_2772, FSU_2914.
* Cellodextrin <=> Cellobiose. Cellodextrin + (n-2) H2O <=> (n-2) D-Glucose + Cellobiose (R02887, EC 3.2.1.21). Catalysed by beta-glucosidase: FSU_2592.
* Cellodextrin <=> Cellobiose (R11308, EC 3.2.1.4). Catalysed by endoglucanase: FSU_0347, FSU_0451, FSU_0810, FSU_1228, FSU_1346, FSU_1685, FSU_2005, FSU_2013, FSU_2070, FSU_2361, FSU_2362, FSU_2534, FSU_2772, FSU_2914.
* beta-D-Glucoside <=> D-Glucose. beta-D-Glucoside + H2O <=> D-Glucose + ROH (R03527, EC 3.2.1.21). Catalysed by beta-glucosidase: FSU_2592.
* UDP-glucuronate <=> UDP-apiose. UDP-glucuronate <=> UDP-apiose + CO2 (R01386). Catalysed by UDP-apiose/xylose synthase: FSU_2858.
* D-Glucuronolactone <=> D-Glucarate. D-Glucuronolactone + NAD+ + 2 H2O <=> D-Glucarate + NADH + H+ (R02957, EC 1.2.1.3). Catalysed by aldehyde dehydrogenase (NAD+): ald.
* Indole-3-acetaldehyde <=> Indole-3-acetate. Indole-3-acetaldehyde + NAD+ + H2O <=> Indole-3-acetate + NADH + H+ (R02678, EC 1.2.1.3). Catalysed by aldehyde dehydrogenase (NAD+): ald.
* Nicotinate D-ribonucleotide <=> Deamino-NAD+. Deamino-NAD+ + H2O <=> AMP + Nicotinate D-ribonucleotide (R03004, EC 3.6.1.22). Catalysed by NAD+ diphosphatase: FSU_0925.
* Nicotinate D-ribonucleotide <=> Nicotinate D-ribonucleoside. Nicotinate D-ribonucleotide + H2O <=> Nicotinate D-ribonucleoside + Orthophosphate (R03346, EC 3.1.3.5). Catalysed by 5'/3'-nucleotidase: surE; 5'-nucleotidase / UDP-sugar diphosphatase: FSU_0109.
* NAD+ <=> NADP+. ATP + NAD+ <=> ADP + NADP+ (R00104, EC 2.7.1.23). Catalysed by NAD+ kinase: ppnK (FSU_3131).
* NAD+ <=> Nicotinamide. NAD+ + Histone N6-acetyl-L-lysine + H2O <=> Nicotinamide + Histone-L-lysine + O-Acetyl-ADP-ribose + H+ (R10633, EC 2.3.1.286). Catalysed by NAD-dependent protein deacetylase/lipoamidase: FSU_0508.
* NAD+ <=> Nicotinamide. NAD+ + Protein N6-acetyl-L-lysine + H2O <=> Nicotinamide + Protein lysine + O-Acetyl-ADP-ribose + H+ (R10634, EC 2.3.1.286). Catalysed by NAD-dependent protein deacetylase/lipoamidase: FSU_0508.
* dGDP <=> dGMP. ATP + dGMP <=> ADP + dGDP (R02090, EC 2.7.4.8). Catalysed by guanylate kinase: gmk.
* 1,4-beta-D-Mannan <=> D-Mannose. 1,4-beta-D-Mannan + (n-1) H2O <=> n D-Mannose (R01332, EC 3.2.1.78). Catalysed by mannan endo-1,4-beta-mannosidase: FSU_0196, FSU_1165, FSU_1729, FSU_2181.
* L-Alanine <=> D-Alanine (R00401, EC 5.1.1.1). Catalysed by alanine racemase: alr (FSU_0233).
* Indole <=> L-Tryptophan. L-Serine + Indole <=> L-Tryptophan + H2O (R00674, EC 4.2.1.20). Catalysed by tryptophan synthase alpha chain: trpA; tryptophan synthase beta chain: trpB; tryptophan synthase beta chain: FSU_0310.
* Pyridoxamine phosphate <=> Pyridoxamine. ATP + Pyridoxamine <=> ADP + Pyridoxamine phosphate (R02493, EC 2.7.1.35). Catalysed by pyridoxine kinase: FSU_1819.
* O-Phospho-L-serine <=> L-Cysteine. O-Phospho-L-serine + Hydrogen sulfide <=> L-Cysteine + Orthophosphate (R07274, EC 2.5.1.47). Catalysed by cysteine synthase: cysK_1, FSU_1054, cysK_2, FSU_1538, FSU_1549, FSU_1553.
* dTTP <=> dTMP. dTTP + H2O <=> dTMP + Diphosphate (R11323, EC 3.6.1.-). Catalysed by nucleoside triphosphate pyrophosphatase: maf.
* Thymidine <=> dTMP. dTMP + H2O <=> Thymidine + Orthophosphate (R01569, EC 3.1.3.5). Catalysed by 5'/3'-nucleotidase: surE; 5'-nucleotidase / UDP-sugar diphosphatase: FSU_0109.
* 7,8-Diaminononanoate <=> 8-Amino-7-(carboxyamino)nonanoate. 7,8-Diaminononanoate + CO2 <=> 8-Amino-7-(carboxyamino)nonanoate (R12933, EC 6.3.3.3). Catalysed by dethiobiotin synthetase: bioD.
* Biotin <=> Biotinyl-5'-AMP. ATP + Biotin <=> Diphosphate + Biotinyl-5'-AMP (R01074, EC 6.3.4.15). Catalysed by BirA family transcriptional regulator, biotin operon repressor / biotin---[acetyl-CoA-carboxylase] ligase: FSU_2421.
* Biotinyl-5'-AMP <=> Holo-[carboxylase]. Biotinyl-5'-AMP + Apo-[carboxylase] <=> AMP + Holo-[carboxylase] (R05145, EC 6.3.4.15). Catalysed by BirA family transcriptional regulator, biotin operon repressor / biotin---[acetyl-CoA-carboxylase] ligase: FSU_2421.
* HCO3- <=> CO2. HCO3- + H+ <=> CO2 + H2O (R10092, EC 4.2.1.1). Catalysed by carbonic anhydrase: FSU_0365.
* ADP-glucose <=> D-Glucose 1-phosphate. ADP-glucose + H2O <=> AMP + D-Glucose 1-phosphate (R00951, EC 3.6.1.21). Catalysed by ADP-sugar diphosphatase: FSU_2838.
* ADP-glucose <=> alpha-Maltose 1-phosphate. ADP-glucose + D-Glucose 1-phosphate <=> ADP + alpha-Maltose 1-phosphate (R11530, EC 2.4.1.342). Catalysed by alpha-maltose-1-phosphate synthase: glgA (FSU_1997).
* alpha-Maltose 1-phosphate <=> Amylose. alpha-Maltose 1-phosphate + Amylose(n) <=> Orthophosphate + Amylose(n+2) (R09994, EC 2.4.99.16). Catalysed by starch synthase (maltosyl-transferring): FSU_2442.
* Starch <=> Dextrin. Starch <=> Dextrin + Maltose (R02112, EC 3.2.1.133). Catalysed by cyclomaltodextrinase / maltogenic alpha-amylase / neopullulanase: FSU_1303.
* Cyclomaltodextrin <=> Maltodextrin. Cyclomaltodextrin + H2O <=> Maltodextrin (R03122, EC 3.2.1.54). Catalysed by cyclomaltodextrinase / maltogenic alpha-amylase / neopullulanase: FSU_1303.
* Maltodextrin <=> Maltose. Maltodextrin + H2O <=> Maltose (R11262, EC 3.2.1.133). Catalysed by cyclomaltodextrinase / maltogenic alpha-amylase / neopullulanase: FSU_1303.
* Maltose <=> D-Glucose. Amylose + n D-Glucose <=> n Maltose (R05196, EC 2.4.1.25). Catalysed by 4-alpha-glucanotransferase: FSU_1304; 4-alpha-glucanotransferase: FSU_1098.
* Maltose <=> alpha-Maltose 1-phosphate. ATP + Maltose <=> ADP + alpha-Maltose 1-phosphate (R09945, EC 2.7.1.175). Catalysed by maltokinase: FSU_0835.
* S-Adenosyl-L-homocysteine <=> S-Inosyl-L-homocysteine. S-Adenosyl-L-homocysteine + H2O <=> S-Inosyl-L-homocysteine + Ammonia (R00193, EC 3.5.4.28). Catalysed by 5-methylthioadenosine/S-adenosylhomocysteine deaminase: FSU_0387.
* Tetrahydrobiopterin <=> 7,8-Dihydrobiopterin. Tetrahydrobiopterin + NADP+ <=> 7,8-Dihydrobiopterin + NADPH + H+ (R11765, EC 1.5.1.3). Catalysed by dihydrofolate reductase: folA.
* Naringenin <=> Naringenin 7-O-beta-D-glucoside. Naringenin 7-O-beta-D-glucoside + H2O <=> Naringenin + beta-D-Glucose (R13081, EC 3.2.1.21). Catalysed by beta-glucosidase: FSU_2592.
* (S)-4-Hydroxymandelonitrile <=> Dhurrin. Dhurrin + H2O <=> (S)-4-Hydroxymandelonitrile + beta-D-Glucose (R10035, EC 3.2.1.21). Catalysed by beta-glucosidase: FSU_2592.
* N-Acylsphingosine <=> Glucosylceramide. Glucosylceramide + H2O <=> D-Glucose + N-Acylsphingosine (R01498, EC 3.2.1.45). Catalysed by non-lysosomal glucosylceramidase: FSU_3272.
* Reduced FMN <=> Prenylated FMNH2. Dimethylallyl phosphate + Reduced FMN <=> Prenylated FMNH2 + Orthophosphate (R11225, EC 2.5.1.129). Catalysed by flavin prenyltransferase: ubiX.
* Propanoate <=> Propanoyl-CoA. ATP + Propanoate + CoA <=> AMP + Diphosphate + Propanoyl-CoA (R00925, EC 6.2.1.1). Catalysed by acetyl-CoA synthetase: FSU_0296.
* Propanoate <=> Propanoyl phosphate. ATP + Propanoate <=> ADP + Propanoyl phosphate (R01353, EC 2.7.2.1). Catalysed by acetate kinase: ackA.
* D-Tagatose 6-phosphate <=> D-Tagatose 1,6-bisphosphate. D-Tagatose 6-phosphate + ATP <=> D-Tagatose 1,6-bisphosphate + ADP (R03236, EC 2.7.1.11). Catalysed by 6-phosphofructokinase 1: FSU_1790.
* D-Tagatose 6-phosphate <=> D-Tagatose 1,6-bisphosphate. CTP + D-Tagatose 6-phosphate <=> CDP + D-Tagatose 1,6-bisphosphate (R03237, EC 2.7.1.11). Catalysed by 6-phosphofructokinase 1: FSU_1790.
* D-Tagatose 6-phosphate <=> D-Tagatose 1,6-bisphosphate. UTP + D-Tagatose 6-phosphate <=> UDP + D-Tagatose 1,6-bisphosphate (R03238, EC 2.7.1.11). Catalysed by 6-phosphofructokinase 1: FSU_1790.
* D-Tagatose 6-phosphate <=> D-Tagatose 1,6-bisphosphate. ITP + D-Tagatose 6-phosphate <=> IDP + D-Tagatose 1,6-bisphosphate (R03239, EC 2.7.1.11). Catalysed by 6-phosphofructokinase 1: FSU_1790.
* myo-Inositol 4-phosphate <=> myo-Inositol. myo-Inositol 4-phosphate + H2O <=> myo-Inositol + Orthophosphate (R01186, EC 3.1.3.25). Catalysed by myo-inositol-1(or 4)-monophosphatase: suhB.
* Agmatine <=> N-Carbamoylputrescine. Agmatine + H2O <=> N-Carbamoylputrescine + Ammonia (R01416, EC 3.5.3.12). Catalysed by agmatine deiminase: FSU_0241.
* N-Carbamoylputrescine <=> Putrescine. N-Carbamoylputrescine + H2O <=> Putrescine + CO2 + Ammonia (R01152, EC 3.5.1.53). Catalysed by N-carbamoylputrescine amidase: FSU_0240.
* 4-Aminobutyraldehyde <=> 4-Aminobutanoate. 4-Aminobutyraldehyde + NADP+ + H2O <=> 4-Aminobutanoate + NADPH + H+ (R01986, EC 1.2.1.3). Catalysed by aldehyde dehydrogenase (NAD+): ald.
* 4-Aminobutyraldehyde <=> 4-Aminobutanoate. 4-Aminobutyraldehyde + NAD+ + H2O <=> 4-Aminobutanoate + NADH + H+ (R02549, EC 1.2.1.3). Catalysed by aldehyde dehydrogenase (NAD+): ald.
* Agmatine <=> N1-[(S)-3-amino-3-carboxypropyl]agmatine. N1-[(S)-3-amino-3-carboxypropyl]agmatine + NADP+ + H2O <=> Agmatine + L-Aspartate 4-semialdehyde + NADPH + H+ (R13291, EC 1.5.1.55). Catalysed by carboxyaminopropylagmatine dehydrogenase: FSU_0920.
* N1-[(S)-3-amino-3-carboxypropyl]agmatine <=> N1-(3-Aminopropyl)agmatine. N1-[(S)-3-amino-3-carboxypropyl]agmatine <=> N1-(3-Aminopropyl)agmatine + CO2 (R13284, EC 4.1.1.127). Catalysed by carboxyaminopropylagmatine decarboxylase: nspC (FSU_0741).
* 3'-Phosphoadenylyl sulfate <=> Adenylyl sulfate. 3'-Phosphoadenylyl sulfate + H2O <=> Adenylyl sulfate + Orthophosphate (R00508, EC 3.1.3.7). Catalysed by bifunctional oligoribonuclease and PAP phosphatase NrnA: FSU_0639.
* UDP-L-arabinose <=> UDP-L-arabinofuranose (R09009, EC 5.4.99.9). Catalysed by UDP-galactopyranose mutase: glf.
* Arabinan <=> L-Arabinose. Arabinan + H2O <=> Arabinan + L-Arabinose (R01762, EC 3.2.1.55). Catalysed by arabinoxylan arabinofuranohydrolase: FSU_0192, FSU_2262, FSU_2263, FSU_2264, FSU_2274.
* Lactose <=> alpha-D-Glucose + D-Galactose. Lactose + H2O <=> alpha-D-Glucose + D-Galactose (R01678, EC 3.2.1.23). Catalysed by beta-galactosidase: FSU_0315, FSU_2288.
* Raffinose <=> Sucrose. Raffinose + H2O <=> D-Galactose + Sucrose (R01103, EC 3.2.1.22). Catalysed by alpha-galactosidase: FSU_2272.
* Melibiose <=> D-Glucose. Melibiose + H2O <=> D-Galactose + D-Glucose (R01101, EC 3.2.1.22). Catalysed by alpha-galactosidase: FSU_2272.
* D-Gal alpha 1->6D-Gal alpha 1->6D-Glucose <=> D-Galactose. D-Gal alpha 1->6D-Gal alpha 1->6D-Glucose + H2O <=> D-Galactose + Melibiose (R05549, EC 3.2.1.22). Catalysed by alpha-galactosidase: FSU_2272.
* Raffinose <=> Stachyose. Stachyose + H2O <=> Raffinose + D-Galactose (R03634, EC 3.2.1.22). Catalysed by alpha-galactosidase: FSU_2272.
* sn-Glycerol 3-phosphate <=> Glycerone phosphate. sn-Glycerol 3-phosphate + NAD+ <=> Glycerone phosphate + NADH + H+ (R00842, EC 1.1.1.94). Catalysed by glycerol-3-phosphate dehydrogenase (NAD(P)+): gpsA (FSU_2791).
* sn-Glycerol 3-phosphate <=> Glycerone phosphate. sn-Glycerol 3-phosphate + NADP+ <=> Glycerone phosphate + NADPH + H+ (R00844, EC 1.1.1.94). Catalysed by glycerol-3-phosphate dehydrogenase (NAD(P)+): gpsA.
* Diglucosyldiacylglycerol <=> Glycerophosphoglycoglycerolipid. Phosphatidylglycerol + Diglucosyldiacylglycerol <=> 1,2-Diacyl-sn-glycerol + Glycerophosphoglycoglycerolipid (R05081, EC 2.7.8.20). Catalysed by lipoteichoic acid synthase: FSU_0933.
* alpha-Kojibiosyldiacylglycerol <=> Glycerophosphoglycoglycerolipid. Phosphatidylglycerol + alpha-Kojibiosyldiacylglycerol <=> 1,2-Diacyl-sn-glycerol + Glycerophosphoglycoglycerolipid (R10849, EC 2.7.8.20). Catalysed by lipoteichoic acid synthase: FSU_0933.
* Lactosylceramide <=> Globotriaosylceramide. H2O + Globotriaosylceramide <=> D-Galactose + Lactosylceramide (R05961, EC 3.2.1.22). Catalysed by alpha-galactosidase: FSU_2272.
* Pectate <=> 4-(4-Deoxy-alpha-D-gluc-4-enuronosyl)-D-galacturonate. Pectate <=> 4-(4-Deoxy-alpha-D-gluc-4-enuronosyl)-D-galacturonate + Pectate (R02361, EC 4.2.2.2). Catalysed by pectate lyase: FSU_0577, FSU_3135.
* CDP-diacylglycerol <=> Phosphatidylglycerophosphate. CDP-diacylglycerol + sn-Glycerol 3-phosphate <=> CMP + Phosphatidylglycerophosphate (R01801, EC 2.7.8.5). Catalysed by CDP-diacylglycerol---glycerol-3-phosphate 3-phosphatidyltransferase: FSU_2872.
* Phosphatidylglycerophosphate <=> Phosphatidylglycerol. Phosphatidylglycerophosphate + H2O <=> Phosphatidylglycerol + Orthophosphate (R02029, EC 3.1.3.27). Catalysed by phosphatidylglycerophosphatase A: FSU_0332.
* D-Glucose 6-phosphate <=> D-Fructose 6-phosphate (R00771, EC 5.3.1.9). Catalysed by glucose-6-phosphate isomerase: gpi.
* Lactosylceramide <=> Glucosylceramide. Lactosylceramide + H2O <=> Glucosylceramide + D-Galactose (R03355, EC 3.2.1.23). Catalysed by beta-galactosidase: FSU_0315, FSU_2288.
* Cys-Gly <=> Glycine + L-Cysteine. Cys-Gly + H2O <=> L-Cysteine + Glycine (R00899, EC 3.4.11.1). Catalysed by leucyl aminopeptidase: FSU_0248.
* Glutathione <=> R-S-Glutathione. RX + Glutathione <=> Halide + R-S-Glutathione (R03522, EC 2.5.1.18). Catalysed by glutathione S-transferase: FSU_0875.
* R-S-Cysteinylglycine <=> S-Substituted L-cysteine. R-S-Cysteinylglycine + H2O <=> S-Substituted L-cysteine + Glycine (R04951, EC 3.4.11.1). Catalysed by leucyl aminopeptidase: FSU_0248.
* Glutathione disulfide <=> Glutathione. Hydrogen peroxide + 2 Glutathione <=> Glutathione disulfide + 2 H2O (R00274, EC 1.11.1.9). Catalysed by glutathione peroxidase: FSU_1370.
* 4-Hydroxy-2-oxoglutarate <=> Glyoxylate. 4-Hydroxy-2-oxoglutarate <=> Pyruvate + Glyoxylate (R00470, EC 4.1.3.42). Catalysed by 2-dehydro-3-deoxyphosphogluconate aldolase / (4S)-4-hydroxy-2-oxoglutarate aldolase: eda.
* L-Asparagine <=> L-Aspartate. L-Asparagine + H2O <=> L-Aspartate + Ammonia (R00485, EC 3.5.1.1). Catalysed by L-asparaginase: ansB (FSU_1015).
* ITP <=> IMP. ITP + H2O <=> IMP + Diphosphate (R00720, EC 3.6.1.66). Catalysed by XTP/dITP diphosphohydrolase: rdgB.
* ITP <=> IDP. ATP + IDP <=> ADP + ITP (R00722, EC 2.7.4.6). Catalysed by nucleoside-diphosphate kinase: ndk.
* Dolichyl phosphate D-mannose <=> GDP-mannose + Dolichyl phosphate. GDP-mannose + Dolichyl phosphate <=> GDP + Dolichyl phosphate D-mannose (R01009, EC 2.4.1.83). Catalysed by dolichol-phosphate mannosyltransferase: FSU_3312.
* ADP-ribose <=> D-Ribose 5-phosphate. ADP-ribose + H2O <=> AMP + D-Ribose 5-phosphate (R01054, EC 3.6.1.13, 3.6.1.-). Catalysed by ADP-ribose diphosphatase: FSU_2492.
* O-Acetyl-L-homoserine <=> L-Homocysteine. O-Acetyl-L-homoserine + Hydrogen sulfide <=> L-Homocysteine + Acetate (R01287, EC 2.5.1.49). Catalysed by O-acetylhomoserine (thiol)-lyase: FSU_0558, FSU_0565, FSU_1526, FSU_1584.
* 1,4-beta-D-Xylan <=> D-Xylose. D-Xylose + 1,4-beta-D-Xylan <=> 1,4-beta-D-Xylan + H2O (R01433, EC 3.2.1.37). Catalysed by xylan 1,4-beta-xylosidase: FSU_2269.
* Deoxycytidine <=> dCMP. dCMP + H2O <=> Deoxycytidine + Orthophosphate (R01664, EC 3.1.3.5). Catalysed by 5'/3'-nucleotidase: surE; 5'-nucleotidase / UDP-sugar diphosphatase: FSU_0109.
* (R)-S-Lactoylglutathione <=> (R)-Lactate. (R)-S-Lactoylglutathione + H2O <=> Glutathione + (R)-Lactate (R01736, EC 3.1.2.6). Catalysed by hydroxyacylglutathione hydrolase: FSU_1203.
* O-Acetyl-L-homoserine <=> L-Homoserine. Acetyl-CoA + L-Homoserine <=> CoA + O-Acetyl-L-homoserine (R01776, EC 2.3.1.31). Catalysed by homoserine O-acetyltransferase/O-succinyltransferase: metXW.
* ADP-ribose <=> alpha-D-Ribose 1-phosphate. ADP-ribose + H2O <=> alpha-D-Ribose 1-phosphate + AMP (R01885, EC 3.6.1.21). Catalysed by ADP-sugar diphosphatase: FSU_2838.
* O-Acetyl-L-homoserine <=> L-Homocysteine. O-Acetyl-L-homoserine + Thiosulfate + Thioredoxin + H+ <=> L-Homocysteine + Sulfite + Thioredoxin disulfide + Acetate (R02026). Catalysed by O-acetylhomoserine (thiol)-lyase: FSU_0558, FSU_0565, FSU_1526, FSU_1584.
* Imidazole-4-acetaldehyde <=> Imidazole-4-acetate. Imidazole-4-acetaldehyde + NAD+ + H2O <=> Imidazole-4-acetate + NADH + H+ (R04065, EC 1.2.1.3). Catalysed by aldehyde dehydrogenase (NAD+): ald.
* Nicotinamide-beta-riboside <=> Nicotinamide D-ribonucleotide. Nicotinamide D-ribonucleotide + H2O <=> Nicotinamide-beta-riboside + Orthophosphate (R02323, EC 3.1.3.5). Catalysed by 5'/3'-nucleotidase: surE; 5'-nucleotidase / UDP-sugar diphosphatase: FSU_0109.
* Nicotinamide D-ribonucleotide <=> NAD+. NAD+ + H2O <=> AMP + Nicotinamide D-ribonucleotide (R00103, EC 3.6.1.22). Catalysed by NAD+ diphosphatase: FSU_0925.
* Nicotinamide D-ribonucleotide <=> NAD+. ATP + Nicotinamide D-ribonucleotide <=> Diphosphate + NAD+ (R00137, EC 2.7.7.18). Catalysed by nicotinate-nucleotide adenylyltransferase: FSU_0439.
* Deoxyuridine <=> dUMP. dUMP + H2O <=> Deoxyuridine + Orthophosphate (R02102, EC 3.1.3.5). Catalysed by 5'/3'-nucleotidase: surE; 5'-nucleotidase / UDP-sugar diphosphatase: FSU_0109.
* (R)-S-Lactoylglutathione <=> Methylglyoxal. (R)-S-Lactoylglutathione <=> Glutathione + Methylglyoxal (R02530, EC 4.4.1.5). Catalysed by lactoylglutathione lyase: FSU_1921.
* beta-D-Fructose 6-phosphate <=> alpha-D-Glucose 6-phosphate. alpha-D-Glucose 6-phosphate <=> beta-D-Fructose 6-phosphate (R02740, EC 5.3.1.9). Catalysed by glucose-6-phosphate isomerase: gpi.
* 3-Oxoacyl-[acyl-carrier protein] <=> (3R)-3-Hydroxyacyl-[acyl-carrier protein]. (3R)-3-Hydroxyacyl-[acyl-carrier protein] + NADP+ <=> 3-Oxoacyl-[acyl-carrier protein] + NADPH + H+ (R02767, EC 1.1.1.100). Catalysed by 3-oxoacyl-[acyl-carrier protein] reductase: FSU_0062, FSU_0265, fabG.
* (3R)-3-Hydroxyacyl-[acyl-carrier protein] <=> trans-2,3-Dehydroacyl-[acyl-carrier protein]. (3R)-3-Hydroxyacyl-[acyl-carrier protein] <=> trans-2,3-Dehydroacyl-[acyl-carrier protein] + H2O (R10208, EC 4.2.1.59). Catalysed by 3-hydroxyacyl-[acyl-carrier-protein] dehydratase: fabZ, FSU_0361.
* UDP-N-acetylmuramoyl-L-alanine <=> UDP-N-acetylmuramoyl-L-alanyl-D-glutamate. ATP + UDP-N-acetylmuramoyl-L-alanine + D-Glutamate <=> ADP + Orthophosphate + UDP-N-acetylmuramoyl-L-alanyl-D-glutamate (R02783, EC 6.3.2.9). Catalysed by UDP-N-acetylmuramoylalanine--D-glutamate ligase: murD (FSU_2919).
* UDP-N-acetylmuramoyl-L-alanyl-gamma-D-glutamyl-L-lysine <=> UDPMurNAc(oyl-L-Ala-D-gamma-Glu-L-Lys-D-Ala-D-Ala). ATP + UDP-N-acetylmuramoyl-L-alanyl-gamma-D-glutamyl-L-lysine + D-Alanyl-D-alanine <=> ADP + Orthophosphate + UDPMurNAc(oyl-L-Ala-D-gamma-Glu-L-Lys-D-Ala-D-Ala) (R04573, EC 6.3.2.10). Catalysed by UDP-N-acetylmuramoyl-tripeptide--D-alanyl-D-alanine ligase: murF.
* UDPMurNAc(oyl-L-Ala-D-gamma-Glu-L-Lys-D-Ala-D-Ala) <=> MurAc(oyl-L-Ala-D-gamma-Glu-L-Lys-D-Ala-D-Ala)-diphospho-undecaprenol. UDPMurNAc(oyl-L-Ala-D-gamma-Glu-L-Lys-D-Ala-D-Ala) + di-trans,poly-cis-Undecaprenyl phosphate <=> UMP + MurAc(oyl-L-Ala-D-gamma-Glu-L-Lys-D-Ala-D-Ala)-diphospho-undecaprenol (R05629, EC 2.7.8.13). Catalysed by phospho-N-acetylmuramoyl-pentapeptide-transferase: mraY.
* MurAc(oyl-L-Ala-D-gamma-Glu-L-Lys-D-Ala-D-Ala)-diphospho-undecaprenol <=> Undecaprenyl-diphospho-N-acetylmuramoyl-(N-acetylglucosamine)-L-alanyl-gamma-D-glutamyl-L-lysyl-D-alanyl-D-alanine. MurAc(oyl-L-Ala-D-gamma-Glu-L-Lys-D-Ala-D-Ala)-diphospho-undecaprenol + UDP-N-acetyl-alpha-D-glucosamine <=> Undecaprenyl-diphospho-N-acetylmuramoyl-(N-acetylglucosamine)-L-alanyl-gamma-D-glutamyl-L-lysyl-D-alanyl-D-alanine + UDP (R05662, EC 2.4.1.227). Catalysed by UDP-N-acetylglucosamine--N-acetylmuramyl-(pentapeptide) pyrophosphoryl-undecaprenol N-acetylglucosamine transferase: murG.
* XTP <=> Xanthosine 5'-phosphate. XTP + H2O <=> Xanthosine 5'-phosphate + Diphosphate (R02720, EC 3.6.1.66). Catalysed by XTP/dITP diphosphohydrolase: rdgB.
* Pantetheine <=> Pantetheine 4'-phosphate. ATP + Pantetheine <=> ADP + Pantetheine 4'-phosphate (R02971, EC 2.7.1.33). Catalysed by type III pantothenate kinase: FSU_0176.
* UDP-N-acetylmuramoyl-L-alanine <=> UDP-N-acetylmuramate. ATP + UDP-N-acetylmuramate + L-Alanine <=> ADP + Orthophosphate + UDP-N-acetylmuramoyl-L-alanine (R03193, EC 6.3.2.8). Catalysed by UDP-N-acetylmuramate--alanine ligase: FSU_0388, murC (FSU_0990).
* 4-Trimethylammoniobutanal <=> 4-Trimethylammoniobutanoate. 4-Trimethylammoniobutanal + NAD+ + H2O <=> 4-Trimethylammoniobutanoate + NADH + H+ (R03283, EC 1.2.1.3). Catalysed by aldehyde dehydrogenase (NAD+): ald.
* 2-Carboxy-2,5-dihydro-5-oxofuran-2-acetate <=> 2-Oxo-2,3-dihydrofuran-5-acetate. 2-Carboxy-2,5-dihydro-5-oxofuran-2-acetate <=> 2-Oxo-2,3-dihydrofuran-5-acetate + CO2 (R03470, EC 4.1.1.44). Catalysed by 4-carboxymuconolactone decarboxylase: FSU_2188.
* 3'-AMP <=> Adenosine. 3'-AMP + H2O <=> Adenosine + Orthophosphate (R01562, EC 3.1.3.6). Catalysed by 5'/3'-nucleotidase: surE.
* 3'-UMP <=> Uridine. 3'-UMP + H2O <=> Uridine + Orthophosphate (R01877, EC 3.1.3.6). Catalysed by 5'/3'-nucleotidase: surE.
* Carbamate <=> Carbamoyl phosphate. ATP + Carbamate <=> ADP + Carbamoyl phosphate (R01395, EC 6.3.5.5). Catalysed by carbamoyl-phosphate synthase large subunit: carB_1, carB_2; carbamoyl-phosphate synthase small subunit: carA.
* L-Selenocysteine <=> L-Alanine + Hydrogen selenide. L-Selenocysteine + Reduced acceptor <=> Hydrogen selenide + L-Alanine + Acceptor (R03599, EC 4.4.1.16). Catalysed by cysteine desulfurase / selenocysteine lyase: FSU_0575, FSU_1510.
* Glutaminyl-tRNA <=> L-Glutamine. ATP + L-Glutamine + tRNA(Gln) <=> AMP + Diphosphate + Glutaminyl-tRNA (R03652, EC 6.1.1.18). Catalysed by glutaminyl-tRNA synthetase: glnS (FSU_0840).
* Glutaminyl-tRNA <=> L-Glutamyl-tRNA(Gln). Glutaminyl-tRNA + L-Glutamate + Orthophosphate + ADP <=> L-Glutamyl-tRNA(Gln) + L-Glutamine + ATP + H2O (R03905, EC 6.3.5.7). Catalysed by aspartyl-tRNA(Asn)/glutamyl-tRNA(Gln) amidotransferase subunit A: gatA (FSU_3019); aspartyl-tRNA(Asn)/glutamyl-tRNA(Gln) amidotransferase subunit B: gatB (FSU_0124); aspartyl-tRNA(Asn)/glutamyl-tRNA(Gln) amidotransferase subunit C: gatC (FSU_3109).
* 3'-CMP <=> Cytidine. 3'-CMP + H2O <=> Cytidine + Orthophosphate (R02370, EC 3.1.3.6). Catalysed by 5'/3'-nucleotidase: surE.
* alpha-D-Galactosyl-(1->4)-beta-D-galactosyl-(1->4)-beta-D-glucosyl-(1<->1)-ceramide <=> Lactosylceramide. alpha-D-Galactosyl-(1->4)-beta-D-galactosyl-(1->4)-beta-D-glucosyl-(1<->1)-ceramide + H2O <=> D-Galactose + Lactosylceramide (R03618, EC 3.2.1.22). Catalysed by alpha-galactosidase: FSU_2272.
* 5-Hydroxyindoleacetaldehyde <=> 5-Hydroxyindoleacetate. 5-Hydroxyindoleacetaldehyde + NAD+ + H2O <=> 5-Hydroxyindoleacetate + H+ + NADH (R04903, EC 1.2.1.3). Catalysed by aldehyde dehydrogenase (NAD+): ald.
* L-Selenocystathionine <=> Selenohomocysteine. L-Selenocystathionine + H2O <=> Selenohomocysteine + Ammonia + Pyruvate (R04941, EC 4.4.1.13). Catalysed by cysteine-S-conjugate beta-lyase: FSU_1537; cysteine-S-conjugate beta-lyase: FSU_1556.
* Selenohomocysteine <=> L-Selenomethionine. Selenohomocysteine + 5-Methyltetrahydropteroyltri-L-glutamate <=> L-Selenomethionine + Tetrahydropteroyltri-L-glutamate (R09365, EC 2.1.1.13). Catalysed by 5-methyltetrahydrofolate--homocysteine methyltransferase: metH.
* L-Selenomethionine <=> Selenomethionyl-tRNA(Met). ATP + L-Selenomethionine + tRNA(Met) <=> AMP + Diphosphate + Selenomethionyl-tRNA(Met) (R04773, EC 6.1.1.10). Catalysed by methionyl-tRNA synthetase: metS (FSU_0104).
* Guanosine 3'-phosphate <=> Guanosine. Guanosine 3'-phosphate + H2O <=> Guanosine + Orthophosphate (R02148, EC 3.1.3.6). Catalysed by 5'/3'-nucleotidase: surE.
* trans-3-Chloroacrylic acid <=> trans-3-Chloroallyl aldehyde. trans-3-Chloroallyl aldehyde + H2O <=> trans-3-Chloroacrylic acid + 2 H+ (R05237, EC 1.2.1.3). Catalysed by aldehyde dehydrogenase (NAD+): ald.
* cis-3-Chloroacrylic acid <=> cis-3-Chloroallyl aldehyde. cis-3-Chloroallyl aldehyde + H2O <=> cis-3-Chloroacrylic acid + 2 H+ (R05238, EC 1.2.1.3). Catalysed by aldehyde dehydrogenase (NAD+): ald.
* Chloroacetic acid <=> Chloroacetaldehyde. Chloroacetaldehyde + NAD+ + H2O <=> Chloroacetic acid + NADH + H+ (R05286, EC 1.2.1.3). Catalysed by aldehyde dehydrogenase (NAD+): ald.
* Linamarin <=> Acetone cyanohydrin. Linamarin + H2O <=> Acetone cyanohydrin + beta-D-Glucose (R10040, EC 3.2.1.21). Catalysed by beta-glucosidase: FSU_2592.
* (S)-2-Aminobutanoate <=> 2-Oxobutanoate. (S)-2-Aminobutanoate + 2-Oxoglutarate <=> 2-Oxobutanoate + L-Glutamate (R10991, EC 2.6.1.42). Catalysed by branched-chain amino acid aminotransferase: ilvE.
* H. pylori KDO2-lipid IVA <=> Stearoyl-KDO2-lipid IVA. Octadecanoyl-[acyl-carrier protein] + H. pylori KDO2-lipid IVA <=> Stearoyl-KDO2-lipid IVA + Acyl-carrier protein (R12193, EC 2.3.1.-). Catalysed by Kdo2-lipid IVA lauroyltransferase/acyltransferase: FSU_2721.
* Acyl-[acyl-carrier protein] <=> Acyl phosphate. Acyl-[acyl-carrier protein] + Orthophosphate <=> Acyl phosphate + Acyl-carrier protein (R12240, EC 2.3.1.274). Catalysed by phosphate acyltransferase: plsX (FSU_2538).
* Daidzin <=> Daidzein. Daidzin + H2O <=> Daidzein + beta-D-Glucose (R13051, EC 3.2.1.21). Catalysed by beta-glucosidase: FSU_2592.
* Acyl-[acyl-carrier protein] + Malonyl-[acyl-carrier protein] <=> 3-Oxoacyl-[acyl-carrier protein] + CO2 + Acyl-carrier protein (R02768, EC 2.3.1.179, 2.3.1.41). Catalysed by 3-oxoacyl-[acyl-carrier-protein] synthase I: FSU_0267; 3-oxoacyl-[acyl-carrier-protein] synthase II: FSU_0061, fabF_1, fabF_2, fabF_3.

Other genes on the map:
* atpA (FSU_0093): V-type ATPase, A subunit [K02117; EC 7.1.2.2, 7.2.2.1]
* atpB (FSU_0094): V-type ATPase, B subunit [K02118]
* atpD (FSU_0095): V-type ATPase, D subunit [K02120]
* atpE (FSU_0091): V-type sodium ATPase, E subunit [K02121]
* atpI (FSU_0096): V-type ATPase, I subunit [K02123]
* atpK_1 (FSU_0097): V-type ATPase, K subunit [K02124]
* atpK_2 (FSU_0098): V-type ATPase, K subunit [K02124]
* FSU_0338: penicillin-binding protein A [K05364]
* mrcA (FSU_0457): penicillin-binding protein 1A [K05366; EC 2.4.99.28, 3.4.16.4]
* FSU_1715: putative penicillin-binding protein [K05366; EC 2.4.99.28, 3.4.16.4]
* mrdA (FSU_2409): penicillin-binding protein 2 [K05515; EC 3.4.16.4]
* dacB (FSU_2111): D-alanyl-D-alanine carboxypeptidase/D-alanyl-D-alanine-endopeptidase [K07259; EC 3.4.16.4, 3.4.21.-]

Modules complete in this genome:
* Lysine biosynthesis, DAP dehydrogenase pathway, aspartate => lysine (M00526)
* Lysine biosynthesis, DAP aminotransferase pathway, aspartate => lysine (M00527)
* Valine/isoleucine biosynthesis, pyruvate => valine / 2-oxobutanoate => isoleucine (M00019)
* Serine biosynthesis, glycerate-3P => serine (M00020)
* Cysteine biosynthesis, serine => cysteine (M00021)
* Histidine biosynthesis, PRPP => histidine (M00026)
* Adenine ribonucleotide biosynthesis, IMP => ADP,ATP (M00049)
* Guanine ribonucleotide biosynthesis, IMP => GDP,GTP (M00050)
* Pyrimidine ribonucleotide biosynthesis, UMP => UDP/UTP,CDP/CTP (M00052)
* beta-Oxidation, acyl-CoA synthesis (M00086)
* PRPP biosynthesis, ribose-5P => PRPP (M00005)
* NAD biosynthesis, aspartate => quinolinate => NAD (M00115)
* Pantothenate biosynthesis, valine/L-aspartate => pantothenate (M00119)
* Proline biosynthesis, glutamate => proline (M00015)
* Threonine biosynthesis, aspartate => homoserine => threonine (M00018)
* Phosphate acetyltransferase-acetate kinase pathway, acetyl-CoA => acetate (M00579)
* Leucine biosynthesis, 2-oxoisovalerate => 2-oxoisocaproate (M00432)
* Fatty acid biosynthesis, elongation (M00083)
* Pyruvate oxidation, pyruvate => acetyl-CoA (M00307)
* Phosphatidylethanolamine (PE) biosynthesis, PA => PS => PE (M00093)
* Nitrogen fixation, nitrogen => ammonia (M00175)
* Arginine biosynthesis, ornithine => arginine (M00844)
* dTDP-L-Rha biosynthesis, Glc-1P => dTDP-L-Rha (M00793)
* Glycogen biosynthesis, glucose-1P => glycogen/starch (M00854)
* UDP-L-FucNAc biosynthesis, UDP-GlcNAc => UDP-L-FucNAc (M00923)
* Pyridoxal phosphate biosynthesis, R5P + glyceraldehyde-3P + glutamine => pyridoxal-P (M00916)
* UDP-GlcA/GalA biosynthesis, UDP-Glc => UDP-GlcA => UDP-GalA (M00999)
* UDP-Galf biosynthesis, UDP-Glc => UDP-Galf (M01004)

Related pathways:
* Glycolysis / Gluconeogenesis; Citrate cycle (TCA cycle); Pentose phosphate pathway; Pentose and glucuronate interconversions; Fructose and mannose metabolism; Galactose metabolism; Ascorbate and aldarate metabolism; Fatty acid biosynthesis; Fatty acid degradation; Steroid biosynthesis; Ubiquinone and other terpenoid-quinone biosynthesis; Oxidative phosphorylation; Arginine biosynthesis; Purine metabolism; Pyrimidine metabolism; Alanine, aspartate and glutamate metabolism; Glycine, serine and threonine metabolism; Monobactam biosynthesis; Cysteine and methionine metabolism; Valine, leucine and isoleucine degradation; Valine, leucine and isoleucine biosynthesis; Lysine biosynthesis; Lysine degradation; Arginine and proline metabolism; Carbapenem biosynthesis; Histidine metabolism; Tyrosine metabolism; Phenylalanine metabolism; Benzoate degradation; Tryptophan metabolism; Phenylalanine, tyrosine and tryptophan biosynthesis; Novobiocin biosynthesis; beta-Alanine metabolism; Taurine and hypotaurine metabolism; Phosphonate and phosphinate metabolism; Selenocompound metabolism; Cyanoamino acid metabolism; D-Amino acid metabolism; Glutathione metabolism; Starch and sucrose metabolism; Other glycan degradation; Amino sugar and nucleotide sugar metabolism; Streptomycin biosynthesis; Polyketide sugar unit biosynthesis; Acarbose and validamycin biosynthesis; Lipopolysaccharide biosynthesis; O-Antigen nucleotide sugar biosynthesis; Exopolysaccharide biosynthesis; Peptidoglycan biosynthesis; Teichoic acid biosynthesis; Glycerolipid metabolism; Inositol phosphate metabolism; Glycerophospholipid metabolism; Sphingolipid metabolism; Pyruvate metabolism; Chloroalkane and chloroalkene degradation; Glyoxylate and dicarboxylate metabolism; Propanoate metabolism; Butanoate metabolism; C5-Branched dibasic acid metabolism; One carbon pool by folate; Methane metabolism; Thiamine metabolism; Riboflavin metabolism; Vitamin B6 metabolism; Nicotinate and nicotinamide metabolism; Pantothenate and CoA biosynthesis; Biotin metabolism; Folate biosynthesis; Porphyrin metabolism; Terpenoid backbone biosynthesis; Limonene degradation; Sesquiterpenoid and triterpenoid biosynthesis; Nitrogen metabolism; Sulfur metabolism; Degradation of flavonoids; Biosynthesis of various antibiotics; Biosynthesis of various plant secondary metabolites
